Valine, leucine, and isoleucine metabolism in Bacteroides salyersiae WAL 10018
Subsystem of AGORA2 Bacteroides salyersiae WAL 10018, a genome-scale metabolic model of Bacteroides salyersiae WAL 10018, version 2.01. It holds 26 reactions and 15 genes.

- (R)-2,3-Dihydroxy-3-methylbutanoate => 3-methyl-2-oxobutanoate + Water in the cytosol. dihydroxy-acid dehydratase (2,3-dihydroxy-3-methylbutanoate) (EC 4.2.1.9), encoded by 1121101.3.3893.peg. MetaNetX MNXR68691.
- 3-Carboxy-3-hydroxy-4-methylpentanoate + Coenzyme A + proton <=> 3-methyl-2-oxobutanoate + Acetyl-CoA + Water in the cytosol. 3-methyl-2-oxobutanoate synthase (EC 2.3.3.13, 4.1.3.12), encoded by 1121101.3.2387.peg. MetaNetX MNXR3135.
- 2-Oxoglutarate + L-valine <=> 3-methyl-2-oxobutanoate + L-glutamate in the cytosol. Valine Transaminase (EC 2.6.1.42, 2.6.1.6), encoded by 1121101.3.4069_18.peg. KEGG R01214; MetaNetX MNXR96230.
- 2-Oxoglutarate + L-isoleucine <=> 3-methyl-2-oxopentanoate + L-glutamate in the cytosol. Isoleucine Transaminase (EC 2.6.1.42), encoded by 1121101.3.4069_18.peg. Rhea 24804; KEGG R02199; MetaNetX MNXR96228.
- 3-methyl-2-oxopentanoate + Coenzyme A + Nicotinamide adenine dinucleotide => 2-methylbutanoyl-CoA(4-) + Carbon dioxide + Nicotinamide adenine dinucleotide - reduced in the cytosol. 2-oxoisovalerate dehydrogenase (acylating; 3-methyl-2-oxopentanoate) (EC 1.2.1.25), no gene assigned. MetaNetX MNXR79602.
- 2-Oxoglutarate + L-leucine <=> 4-methyl-2-oxopentanoate + L-glutamate in the cytosol. Leucine Transaminase (EC 2.6.1.42, 2.6.1.6, 2.6.1.67), encoded by 1121101.3.4069_18.peg. Rhea 18324; KEGG R01090; MetaNetX MNXR96229.
- 4-methyl-2-oxopentanoate + Coenzyme A + Nicotinamide adenine dinucleotide <=> Carbon dioxide + Isovaleryl-CoA + Nicotinamide adenine dinucleotide - reduced in the cytosol. 2-oxoisovalerate dehydrogenase (acylating; 4-methyl-2-oxopentaoate) (EC 1.2.1.25), no gene assigned. MetaNetX MNXR3955.
- Acetyl-CoA + Water + Pyruvate => (R)-2-Methylmalate + Coenzyme A + proton in the cytosol. citramalate synthase, encoded by 1121101.3.2390.peg.
- D-erythro-3-Methylmalate + Nicotinamide adenine dinucleotide => 2-Oxobutanoate + Carbon dioxide + Nicotinamide adenine dinucleotide - reduced in the cytosol. (2R,3S)-3-methylmalate:NAD+ oxidoreductase, encoded by 1121101.3.2391.peg.
- 2-Oxobutanoate + Hydroxy ethyl Thiamin diphosphate <=> (S)-2-Aceto-2-hydroxybutanoate + Thiamine diphosphate in the cytosol. (S)-2-Aceto-2-hydroxybutanoate pyruvate-lyase (carboxylating) (EC 2.2.1.6), encoded by 1121101.3.3891_7.peg or 1121101.3.3892_6.peg. MetaNetX MNXR79679.
- (S)-2-Aceto-2-hydroxybutanoate <=> (R)-3-Hydroxy-3-methyl-2-oxopentanoate in the cytosol. (S)-2-Aceto-2-hydroxybutanoate isomerase (EC 1.1.1.86, 5.4.99.3), encoded by g.29562.CDS.3029 or g.29562.CDS.3029. MetaNetX MNXR76597.
- (R)-2,3-Dihydroxy-3-methylpentanoate + Nicotinamide adenine dinucleotide phosphate <=> (R)-3-Hydroxy-3-methyl-2-oxopentanoate + proton + Nicotinamide adenine dinucleotide phosphate - reduced in the cytosol. (R)-2,3-Dihydroxy-3-methylpentanoate:NADP+ oxidoreductase (EC 1.1.1.86), encoded by g.29562.CDS.3029 or g.29562.CDS.3029. MetaNetX MNXR83171.
- (S)-2-Aceto-2-hydroxybutanoate + proton + Nicotinamide adenine dinucleotide phosphate - reduced <=> (R)-2,3-Dihydroxy-3-methylpentanoate + Nicotinamide adenine dinucleotide phosphate in the cytosol. ketol-acid reductoisomerase (2-Acetolactate) (EC 1.1.1.86), encoded by 1121101.3.3889.peg.
- (R)-2,3-Dihydroxy-3-methylpentanoate => 3-methyl-2-oxopentanoate + Water in the cytosol. Dihydroxy-acid dehydratase (2,3-dihydroxy-3-methylpentanoate) (EC 4.2.1.9), encoded by 1121101.3.3893.peg. MetaNetX MNXR79704.
- proton + Pyruvate + Thiamine diphosphate => Carbon dioxide + Hydroxy ethyl Thiamin diphosphate in the cytosol. pyruvatethiamin diphosphate acetaldehydetransferase (EC 2.2.1.6), encoded by 1121101.3.peg.3891 or 1121101.3.peg.3892. MetaNetX MNXR73600.
- (S)-2-Acetolactate + Thiamine diphosphate <=> Hydroxy ethyl Thiamin diphosphate + Pyruvate in the cytosol. 2-Acetolactate pyruvate-lyase (carboxylating) (EC 2.2.1.6), encoded by 1121101.3.3891_7.peg or 1121101.3.3892_6.peg. MetaNetX MNXR70454.
- 3-Carboxy-2-hydroxy-4-methylpentanoate + Nicotinamide adenine dinucleotide <=> 3-Carboxy-4-methyl-2-oxopentanoate + proton + Nicotinamide adenine dinucleotide - reduced in the cytosol. 3-isopropylmalate dehydrogenase (EC 1.1.1.85), encoded by 1121101.3.2391.peg. MetaNetX MNXR3132.
- 3-Carboxy-4-methyl-2-oxopentanoate + proton => 4-methyl-2-oxopentanoate + Carbon dioxide in the cytosol. 2-Oxo-4-methyl-3-carboxypentanoate decarboxylation (EC 1.1.1.85), no gene assigned. MetaNetX MNXR3962.
- 3-Carboxy-2-hydroxy-4-methylpentanoate <=> 2-Isopropylmaleate + Water in the cytosol. 3-isopropylmalate dehydratase (EC 4.2.1.33), encoded by 1121101.3.2388_15.peg or 1121101.3.2389_16.peg. MetaNetX MNXR3134.
- 2-Isopropylmaleate + Water <=> 3-Carboxy-3-hydroxy-4-methylpentanoate in the cytosol. 2-isopropylmalate hydratase (EC 4.2.1.33), encoded by 1121101.3.2388_15.peg or 1121101.3.2389_16.peg. MetaNetX MNXR3133.
- (R)-2,3-Dihydroxy-3-methylbutanoate + Nicotinamide adenine dinucleotide phosphate <=> (S)-2-Acetolactate + proton + Nicotinamide adenine dinucleotide phosphate - reduced in the cytosol. ketol-acid reductoisomerase (2,3-dihydroxy-3-methylbutanoate) (EC 1.1.1.86), encoded by 1121101.3.3889.peg. MetaNetX MNXR69294.
- (S)-2-Acetolactate <=> 2-Oxo-3-hydroxyisovalerate in the cytosol. (S)-2-Acetolactate isomerase (EC 5.4.99.3, 1.1.1.86), encoded by 1121101.3.3889.peg. MetaNetX MNXR74397.
- (R)-2,3-Dihydroxy-3-methylbutanoate + Nicotinamide adenine dinucleotide phosphate <=> 2-Oxo-3-hydroxyisovalerate + proton + Nicotinamide adenine dinucleotide phosphate - reduced in the cytosol. ketol-acid reductoisomerase (2,3-dihydroxy-3-methylbutanoate) (EC 1.1.1.86), encoded by 1121101.3.3889.peg. MetaNetX MNXR74267.
- 2 Water + 3 L-leucine => Carbon dioxide + 2 Isocaproate + Isovalerate, 3-Methylbutanoate + 3 Ammonium in the cytosol. Leucine oxidation by gut bacteria, no gene assigned.
- proton + (S)-methylmalonyl-CoA(5-) => Carbon dioxide + Propanoyl-CoA in the cytosol. Methylmalonyl Coenzyme A Decarboxylase (EC 4.1.1.9), encoded by g.29562.CDS.2108 or g.29562.CDS.2511. MetaNetX MNXR74464.
- 4 Water + 5 L-valine => Carbon dioxide + proton + 6 Isobutyrate, 2-Methylpropanoate + 5 Ammonium in the cytosol. Valine oxidation by gut bacteria, no gene assigned.

Genes: g.29562.CDS.3029, 1121101.3.2387.peg, 1121101.3.3891_7.peg, 1121101.3.3892_6.peg, 1121101.3.peg.3891, 1121101.3.peg.3892, 1121101.3.3889.peg, 1121101.3.2390.peg, 1121101.3.3893.peg, 1121101.3.4069_18.peg, 1121101.3.2391.peg, 1121101.3.2388_15.peg, 1121101.3.2389_16.peg, g.29562.CDS.2108, g.29562.CDS.2511